One subsystem of reduced_model_S18 (LewisLabUCSD/iCHO3K), a genome-scale metabolic model of an organism or community that the file does not name: 292 reactions and 67 genes (part 2 of 2).

- atp c10h12n5o13p3 [cytosol] + h2o [cytosol] + phosphatidylserine [cytosol] => proton [cytosol] + phosphate [cytosol] + adp c10h12n5o10p2 [cytosol] + phosphatidylserine [mitochondrion]. phosphatidylserine flippase, encoded by Atp8a2 or Atp10a or Atp8a1.
- proton [cytosol] + pyruvate [cytosol] <=> pyruvate [mitochondrion] + proton [mitochondrion]. pyruvate mitochondrial transport via proton symport, encoded by Slc16a1.
- pyruvate [cytosol] <=> pyruvate [mitochondrion]. pyruvate transport, mitochondrial, encoded by Mpc1 and Mpc2.
- sarcosine c3h7no2 [cytosol] <=> sarcosine c3h7no2 [mitochondrion]. Sarcosine transport (mitochondrial), no gene assigned.
- octadecenoate (n-c18:1); cis-9-octadecenoate [mitochondrion] <=> octadecenoate (n-c18:1) [extracellular space]. SameRxns016, no gene assigned.
- behenate, docosanoate [mitochondrion] <=> behenate, docosanoate [extracellular space]. SameRxns017, no gene assigned.
- hexacosanoyl-coa (n-c26:0coa) [mitochondrion] <=> hexacosanoyl coa n c260coa c47h82n7o17p3s [cytosol]. SameRxns023, no gene assigned.
- lignocerate; tetracosanoic acid [mitochondrion] <=> lignoceric acid [cytosol]. SameRxns024, no gene assigned.
- nervonyl coa; (z)-tetracos-15-enoyl coa [mitochondrion] <=> nervonyl coenzyme a [cytosol]. SameRxns026, no gene assigned.
- tetracosapentaenoyl coenzyme a, n-3 [mitochondrion] <=> tetracosapentaenoyl coenzyme a, n-3 [cytosol]. SameRxns029, no gene assigned.
- octadecanoate (n-c18:0) [mitochondrion] <=> octadecanoate (n-c18:0) [extracellular space]. SameRxns032, no gene assigned.
- arachidate [mitochondrion] <=> arachidic acid [extracellular space]. SameRxns033, no gene assigned.
- hydroxypyruvate [mitochondrion] <=> hydroxypyruvate [cytosol]. SameRxns046, no gene assigned.
- didp; 2'-deoxyinosine-5'-diphosphate(3-) [mitochondrion] <=> didp; 2'-deoxyinosine-5'-diphosphate(3-) [cytosol]. SameRxns100, no gene assigned.
- ditp(4-) [mitochondrion] <=> ditp(4-) [cytosol]. SameRxns101, no gene assigned.
- idp(3-) [mitochondrion] <=> idp c10h11n4o11p2 [cytosol]. SameRxns102, no gene assigned.
- IMP [mitochondrion] <=> imp c10h11n4o8p [extracellular space]. SameRxns105, no gene assigned.
- thiocyanate [mitochondrion] => thiocyanate [cytosol]. Thiocyanate transport via diffusion (mitochondrial), no gene assigned.
- proton [cytosol] + 7z,10z-hexadecadienoic acid [mitochondrion] => proton [mitochondrion] + 7z,10z-hexadecadienoic acid [cytosol]. Transport of 7Z, 10Z-Hexadecadienoic Acid into Cytosol, encoded by Ucp1.
- h2o [mitochondrion] + thiamin monophosphate [cytosol] <=> h2o [cytosol] + thiamin monophosphate [mitochondrion]. Thiamine monophosphate transport, mitochondrial, no gene assigned.
- 2 h2o [mitochondrion] + thiamine diphosphate [cytosol] => 2 h2o [cytosol] + thiamine diphosphate [mitochondrion]. Thiamine diphosphate transport in via anion antiport, mitochondria, encoded by Slc25a19.
- thymidine c10h14n2o5 [cytosol] <=> thymidine c10h14n2o5 [mitochondrion]. thymd transport, encoded by LOC100754792.
- uridine [cytosol] <=> uridine [mitochondrion]. Uridine facilitated transport in mitochondria, encoded by LOC100754792.
- Uridine 5'-triphosphate [cytosol] <=> Uridine 5'-triphosphate [mitochondrion]. UTP diffusion in mitochondrion, encoded by Slc25a36.
- ubiquinol-10 [mitochondrion] <=> ubiquinol-10 [cytosol]. transport of ubiquinol into cytosol, no gene assigned.
- ubiquinone-10 [cytosol] <=> ubiquinone-10 [mitochondrion]. transport of ubiquinone into mitochondria, no gene assigned.
- 3-phospho-d-glycerate [mitochondrion] => 3-phospho-d-glycerate [cytosol]. Postulated transport reaction, no gene assigned.
- pantetheine [mitochondrion] <=> pantetheine [cytosol]. Facilitated diffusion, no gene assigned.
- l-tyrosine [cytosol] => l-tyrosine [mitochondrion]. Tyrosine Vesicular transport, no gene assigned.
- l-serine [cytosol] <=> l-serine [mitochondrion]. Transport reaction, no gene assigned.
- l-cysteine [cytosol] => l-cysteine [mitochondrion]. Transport reaction, no gene assigned.
- proton [cytosol] + l-phenylalanine [mitochondrion] => proton [mitochondrion] + l-phenylalanine [cytosol]. Transport reaction, no gene assigned.
- trans-vaccenate [peroxisome] <=> trans-vaccenate [mitochondrion]. Transport of trans-vaccenate, mitochondrial, no gene assigned.
- cervonic acid, c22:6 n-3 [peroxisome] <=> cervonic acid, c22:6 n-3 [mitochondrion]. Transport of cervonic acid, mitochondrial, no gene assigned.
- c8:1fatty acyl-carnitine, derived from c18:4 [peroxisome] <=> c8:1fatty acyl-carnitine, derived from c18:4 [mitochondrion]. Transport of c8:1fatty acyl-carnitine, mitochondrial, no gene assigned.
- 5beta-cholestan-3alpha,7alpha,12alpha,24(s)-tetrol [cytosol] <=> 5beta-cholestan-3alpha,7alpha,12alpha,24(s)-tetrol [mitochondrion]. Transport of 5beta-cholestan-3alpha,7alpha,12alpha,24(s)-tetrol, mitochondrial, no gene assigned.
- 5beta-cholestane-3alpha,7alpha,24-triol [cytosol] <=> 5beta-cholestane-3alpha,7alpha,24-triol [mitochondrion]. Transport of 5beta-cholestane-3alpha,7alpha,24-triol, mitochondrial, no gene assigned.
- tetrahca [cytosol] <=> tetrahca [mitochondrion]. Transport of tetrahca, mitochondrial, no gene assigned.
- 3,7,24thca [cytosol] <=> 3,7,24thca [mitochondrion]. Transport of 3,7,24thca, mitochondrial, no gene assigned.
- (s)-lactaldehyde [cytosol] <=> (s)-lactaldehyde [mitochondrion]. HMR 8505, no gene assigned.
- (r)-s-lactoylglutathionate(1-) [cytosol] <=> (r)-s-lactoylglutathionate(1-) [mitochondrion]. HMR 8510, no gene assigned.
- indole 3 acetaldehyde c10h9no [cytosol] <=> indole 3 acetaldehyde c10h9no [mitochondrion]. HMR_8562, no gene assigned.
- phosphatidyl glycerol phosphate [mitochondrion] <=> phosphatidyl glycerol phosphate [cytosol]. Transport of Phosphatidyl Glycerol Phosphate, Mitochondrial, no gene assigned.
- 2-oxoglutarate [cytosol] + cis-aconitate [mitochondrion] <=> 2-oxoglutarate [mitochondrion] + cis-aconitate [cytosol]. Mitochondrial Carrier (MC) TCDB:2.A.29.7.2, encoded by Slc25a1.
- cis-aconitate [cytosol] + citrate [mitochondrion] <=> citrate [cytosol] + cis-aconitate [mitochondrion]. Mitochondrial Carrier (MC) TCDB:2.A.29.7.2, encoded by Slc25a1.
- cis-aconitate [cytosol] + isocitrate [mitochondrion] <=> cis-aconitate [mitochondrion] + isocitrate [cytosol]. Mitochondrial Carrier (MC) TCDB:2.A.29.7.2, encoded by Slc25a1.
- cis-aconitate [mitochondrion] + (s)-malate(2-) [cytosol] <=> cis-aconitate [cytosol] + (s)-malate(2-) [mitochondrion]. Mitochondrial Carrier (MC) TCDB:2.A.29.7.2, encoded by Slc25a1.
- cis-aconitate [mitochondrion] + oxalate [cytosol] <=> cis-aconitate [cytosol] + oxalate [mitochondrion]. Mitochondrial Carrier (MC) TCDB:2.A.29.7.2, encoded by Slc25a1.
- cis-aconitate [mitochondrion] + phosphoenolpyruvate [cytosol] <=> cis-aconitate [cytosol] + phosphoenolpyruvate [mitochondrion]. Mitochondrial Carrier (MC) TCDB:2.A.29.7.2, encoded by Slc25a1.
- succinate [cytosol] + cis-aconitate [mitochondrion] <=> succinate [mitochondrion] + cis-aconitate [cytosol]. Mitochondrial Carrier (MC) TCDB:2.A.29.7.2, encoded by Slc25a1.
- succinate [cytosol] + sulfite [mitochondrion] <=> succinate [mitochondrion] + sulfite [cytosol]. Mitochondrial Carrier (MC) TCDB:2.A.29.2.2, encoded by Slc25a10.
- succinate [mitochondrion] + citrate [cytosol] <=> succinate [cytosol] + citrate [mitochondrion]. Citrate/succinate carrier, mitochondrial, encoded by Slc25a1.
- citrate [cytosol] + (s)-malate(2-) [mitochondrion] <=> citrate [mitochondrion] + (s)-malate(2-) [cytosol]. citrate transport, mitochondrial, encoded by Slc25a1.
- citrate [cytosol] + phosphoenolpyruvate [mitochondrion] <=> citrate [mitochondrion] + phosphoenolpyruvate [cytosol]. citrate transport, mitochondrial, encoded by Slc25a1.
- citrate [cytosol] + isocitrate [mitochondrion] <=> citrate [mitochondrion] + isocitrate [cytosol]. Isocitrate/citrate carrier, mitochondrial, encoded by Slc25a1.
- citrate [mitochondrion] + cis-aconitate(3-); (1z)-prop-1-ene-1,2,3-tricarboxylat [cytosol] <=> citrate [cytosol] + cis-aconitate(3-); (1z)-prop-1-ene-1,2,3-tricarboxylat [mitochondrion]. Mitochondrial Carrier (MC) TCDB:2.A.29.7.2, encoded by Slc25a1.
- 2-oxoglutarate [cytosol] + cis-aconitate(3-); (1z)-prop-1-ene-1,2,3-tricarboxylat [mitochondrion] <=> 2-oxoglutarate [mitochondrion] + cis-aconitate(3-); (1z)-prop-1-ene-1,2,3-tricarboxylat [cytosol]. Mitochondrial Carrier (MC) TCDB:2.A.29.7.2, encoded by Slc25a1.
- succinate [cytosol] + cis-aconitate(3-); (1z)-prop-1-ene-1,2,3-tricarboxylat [mitochondrion] <=> succinate [mitochondrion] + cis-aconitate(3-); (1z)-prop-1-ene-1,2,3-tricarboxylat [cytosol]. Mitochondrial Carrier (MC) TCDB:2.A.29.7.2, encoded by Slc25a1.
- (s)-malate(2-) [cytosol] + cis-aconitate(3-); (1z)-prop-1-ene-1,2,3-tricarboxylat [mitochondrion] <=> (s)-malate(2-) [mitochondrion] + cis-aconitate(3-); (1z)-prop-1-ene-1,2,3-tricarboxylat [cytosol]. Mitochondrial Carrier (MC) TCDB:2.A.29.7.2, encoded by Slc25a1.
- oxalate [cytosol] + cis-aconitate(3-); (1z)-prop-1-ene-1,2,3-tricarboxylat [mitochondrion] <=> oxalate [mitochondrion] + cis-aconitate(3-); (1z)-prop-1-ene-1,2,3-tricarboxylat [cytosol]. Mitochondrial Carrier (MC) TCDB:2.A.29.7.2, encoded by Slc25a1.
- proton [cytosol] + 2-oxoglutarate [mitochondrion] + cis-aconitate(3-); (1z)-prop-1-ene-1,2,3-tricarboxylat [cytosol] => proton [mitochondrion] + 2-oxoglutarate [cytosol] + cis-aconitate(3-); (1z)-prop-1-ene-1,2,3-tricarboxylat [mitochondrion]. Mitochondrial Carrier (MC) TCDB:2.A.29.7.2, encoded by Slc25a1.
- phosphoenolpyruvate [cytosol] + cis-aconitate(3-); (1z)-prop-1-ene-1,2,3-tricarboxylat [mitochondrion] <=> phosphoenolpyruvate [mitochondrion] + cis-aconitate(3-); (1z)-prop-1-ene-1,2,3-tricarboxylat [cytosol]. Mitochondrial Carrier (MC) TCDB:2.A.29.7.2, encoded by Slc25a1.
- proton [cytosol] + succinate [mitochondrion] + cis-aconitate(3-); (1z)-prop-1-ene-1,2,3-tricarboxylat [cytosol] => proton [mitochondrion] + succinate [cytosol] + cis-aconitate(3-); (1z)-prop-1-ene-1,2,3-tricarboxylat [mitochondrion]. Mitochondrial Carrier (MC) TCDB:2.A.29.7.2, encoded by Slc25a1.
- succinate [cytosol] + isocitrate [mitochondrion] <=> succinate [mitochondrion] + isocitrate [cytosol]. Mitochondrial Carrier (MC) TCDB:2.A.29.7.2, encoded by Slc25a1.
- isocitrate [mitochondrion] + (s)-malate(2-) [cytosol] <=> isocitrate [cytosol] + (s)-malate(2-) [mitochondrion]. Isocitrate/malate carrier, mitochondrial, encoded by Slc25a1.
- isocitrate [mitochondrion] + oxalate [cytosol] <=> isocitrate [cytosol] + oxalate [mitochondrion]. Mitochondrial Carrier (MC) TCDB:2.A.29.7.2, encoded by Slc25a1.
- proton [cytosol] + 2-oxoglutarate [mitochondrion] + isocitrate [cytosol] => proton [mitochondrion] + 2-oxoglutarate [cytosol] + isocitrate [mitochondrion]. Mitochondrial Carrier (MC) TCDB:2.A.29.7.2, encoded by Slc25a1.
- 2-oxoglutarate [mitochondrion] + glutarate [cytosol] <=> 2-oxoglutarate [cytosol] + glutarate [mitochondrion]. Transport of Glutarate, Mitochondrial, encoded by Slc22a8.
- 2-oxoglutarate [cytosol] + citrate [mitochondrion] <=> 2-oxoglutarate [mitochondrion] + citrate [cytosol]. Mitochondrial Carrier (MC) TCDB:2.A.29.7.2, encoded by Slc25a1.
- proton [cytosol] + 2-oxoglutarate [mitochondrion] + citrate [cytosol] => proton [mitochondrion] + 2-oxoglutarate [cytosol] + citrate [mitochondrion]. Mitochondrial Carrier (MC) TCDB:2.A.29.7.2, encoded by Slc25a1.
- 2-oxoglutarate [mitochondrion] + reduced glutathione [cytosol] <=> 2-oxoglutarate [cytosol] + reduced glutathione [mitochondrion]. Mitochondrial Carrier (MC) TCDB:2.A.29.2.1, encoded by Slc25a11.
- citrate [mitochondrion] + oxalate [cytosol] <=> citrate [cytosol] + oxalate [mitochondrion]. Mitochondrial Carrier (MC) TCDB:2.A.29.7.2, encoded by Slc25a1.
- proton [cytosol] + citrate [cytosol] + (s)-malate(2-) [mitochondrion] => proton [mitochondrion] + citrate [mitochondrion] + (s)-malate(2-) [cytosol]. HMR 4964, encoded by Slc25a1.
- proton [cytosol] + succinate [mitochondrion] + citrate [cytosol] => proton [mitochondrion] + succinate [cytosol] + citrate [mitochondrion]. Mitochondrial Carrier (MC) TCDB:2.A.29.7.2, encoded by Slc25a1.
- proton [cytosol] + citrate [cytosol] + oxalate [mitochondrion] => proton [mitochondrion] + citrate [mitochondrion] + oxalate [cytosol]. Mitochondrial Carrier (MC) TCDB:2.A.29.7.2, encoded by Slc25a1.
- proton [cytosol] + isocitrate [cytosol] + oxalate [mitochondrion] => proton [mitochondrion] + isocitrate [mitochondrion] + oxalate [cytosol]. Mitochondrial Carrier (MC) TCDB:2.A.29.7.2, encoded by Slc25a1.
- isocitrate [mitochondrion] + phosphoenolpyruvate [cytosol] <=> isocitrate [cytosol] + phosphoenolpyruvate [mitochondrion]. Mitochondrial Carrier (MC) TCDB:2.A.29.7.2, encoded by Slc25a1.
- proton [cytosol] + succinate [mitochondrion] + isocitrate [cytosol] => proton [mitochondrion] + succinate [cytosol] + isocitrate [mitochondrion]. Mitochondrial Carrier (MC) TCDB:2.A.29.7.2, encoded by Slc25a1.
- proton [cytosol] + isocitrate [cytosol] + (s)-malate(2-) [mitochondrion] => proton [mitochondrion] + isocitrate [mitochondrion] + (s)-malate(2-) [cytosol]. Mitochondrial Carrier (MC) TCDB:2.A.29.7.2, encoded by Slc25a1.
- proton [cytosol] + oxalate [mitochondrion] + cis-aconitate(3-); (1z)-prop-1-ene-1,2,3-tricarboxylat [cytosol] => proton [mitochondrion] + oxalate [cytosol] + cis-aconitate(3-); (1z)-prop-1-ene-1,2,3-tricarboxylat [mitochondrion]. Mitochondrial Carrier (MC) TCDB:2.A.29.7.2, encoded by Slc25a1.
- proton [cytosol] + (s)-malate(2-) [mitochondrion] + cis-aconitate(3-); (1z)-prop-1-ene-1,2,3-tricarboxylat [cytosol] => proton [mitochondrion] + (s)-malate(2-) [cytosol] + cis-aconitate(3-); (1z)-prop-1-ene-1,2,3-tricarboxylat [mitochondrion]. Mitochondrial Carrier (MC) TCDB:2.A.29.7.2, encoded by Slc25a1.
- dadp c10h12n5o9p2 [cytosol] + dcdp c9h12n3o10p2 [mitochondrion] <=> dadp c10h12n5o9p2 [mitochondrion] + dcdp c9h12n3o10p2 [cytosol]. dADP transport via dCDP antiport, encoded by Slc25a19.
- dadp c10h12n5o9p2 [cytosol] + dgdp c10h12n5o10p2 [mitochondrion] <=> dgdp c10h12n5o10p2 [cytosol] + dadp c10h12n5o9p2 [mitochondrion]. dADP transport via dGDP antiport, encoded by Slc25a19.
- dadp c10h12n5o9p2 [mitochondrion] + dudp c9h11n2o11p2 [cytosol] => dadp c10h12n5o9p2 [cytosol] + dudp c9h11n2o11p2 [mitochondrion]. Transport of dUDP via dADP Antiport, encoded by Slc25a19.
- adp c10h12n5o10p2 [mitochondrion] + dadp c10h12n5o9p2 [cytosol] => adp c10h12n5o10p2 [cytosol] + dadp c10h12n5o9p2 [mitochondrion]. dADP transport via ADP antiport, encoded by Slc25a19.
- dadp c10h12n5o9p2 [mitochondrion] + dtdp c10h13n2o11p2 [cytosol] => dadp c10h12n5o9p2 [cytosol] + dtdp c10h13n2o11p2 [mitochondrion]. Transport of dTDP via dADP Antiport, encoded by Slc25a19.
- atp c10h12n5o13p3 [mitochondrion] + dadp c10h12n5o9p2 [cytosol] => atp c10h12n5o13p3 [cytosol] + dadp c10h12n5o9p2 [mitochondrion]. dADP transport via ATP antiport, encoded by Slc25a19.
- dadp c10h12n5o9p2 [mitochondrion] + dcdp c9h12n3o10p2 [cytosol] => dadp c10h12n5o9p2 [cytosol] + dcdp c9h12n3o10p2 [mitochondrion]. Transport of dCDP via dADP Antiport, encoded by Slc25a19.
- dadp c10h12n5o9p2 [cytosol] + dudp c9h11n2o11p2 [mitochondrion] <=> dadp c10h12n5o9p2 [mitochondrion] + dudp c9h11n2o11p2 [cytosol]. dADP transport via dUDP antiport, encoded by Slc25a19.
- dgdp c10h12n5o10p2 [cytosol] + dadp c10h12n5o9p2 [mitochondrion] => dadp c10h12n5o9p2 [cytosol] + dgdp c10h12n5o10p2 [mitochondrion]. Transport of dGDP via dADP Antiport, encoded by Slc25a19.
- dadp c10h12n5o9p2 [cytosol] + dtdp c10h13n2o11p2 [mitochondrion] <=> dadp c10h12n5o9p2 [mitochondrion] + dtdp c10h13n2o11p2 [cytosol]. dADP transport via dTDP antiport, encoded by Slc25a19.
- dadp c10h12n5o9p2 [mitochondrion] + dutp c9h11n2o14p3 [cytosol] => dadp c10h12n5o9p2 [cytosol] + dutp c9h11n2o14p3 [mitochondrion]. dUTP transport via dADP antiport, encoded by Slc25a19.
- dadp c10h12n5o9p2 [mitochondrion] + dttp c10h13n2o14p3 [cytosol] => dadp c10h12n5o9p2 [cytosol] + dttp c10h13n2o14p3 [mitochondrion]. dTTP transport via dADP antiport, encoded by Slc25a19.
- dctp c9h12n3o13p3 [cytosol] + dadp c10h12n5o9p2 [mitochondrion] => dadp c10h12n5o9p2 [cytosol] + dctp c9h12n3o13p3 [mitochondrion]. dCTP transport via dADP antiport, encoded by Slc25a19.
- dgtp c10h12n5o13p3 [cytosol] + dadp c10h12n5o9p2 [mitochondrion] => dadp c10h12n5o9p2 [cytosol] + dgtp c10h12n5o13p3 [mitochondrion]. dGTP transport via dADP antiport, encoded by Slc25a19.
- datp c10h12n5o12p3 [cytosol] + dadp c10h12n5o9p2 [mitochondrion] => dadp c10h12n5o9p2 [cytosol] + datp c10h12n5o12p3 [mitochondrion]. dATP transport via dADP antiport, encoded by Slc25a19.
- dtdp c10h13n2o11p2 [mitochondrion] + dudp c9h11n2o11p2 [cytosol] <=> dtdp c10h13n2o11p2 [cytosol] + dudp c9h11n2o11p2 [mitochondrion]. dUDP transport via dTDP antiport, encoded by Slc25a19.
- atp c10h12n5o13p3 [mitochondrion] + dtdp c10h13n2o11p2 [cytosol] => atp c10h12n5o13p3 [cytosol] + dtdp c10h13n2o11p2 [mitochondrion]. dTDP transport via ATP antiport, encoded by Slc25a19.
- dgdp c10h12n5o10p2 [mitochondrion] + dtdp c10h13n2o11p2 [cytosol] <=> dgdp c10h12n5o10p2 [cytosol] + dtdp c10h13n2o11p2 [mitochondrion]. dTDP transport via dGTP antiport, encoded by Slc25a19.
- dgdp c10h12n5o10p2 [mitochondrion] + dudp c9h11n2o11p2 [cytosol] <=> dgdp c10h12n5o10p2 [cytosol] + dudp c9h11n2o11p2 [mitochondrion]. dUDP transport via dGDP antiport, encoded by Slc25a19.
- dcdp c9h12n3o10p2 [cytosol] + dgdp c10h12n5o10p2 [mitochondrion] <=> dgdp c10h12n5o10p2 [cytosol] + dcdp c9h12n3o10p2 [mitochondrion]. dCDP transport via dGDP antiport, encoded by Slc25a19.
- dcdp c9h12n3o10p2 [mitochondrion] + dudp c9h11n2o11p2 [cytosol] <=> dcdp c9h12n3o10p2 [cytosol] + dudp c9h11n2o11p2 [mitochondrion]. dUDP transport via dCDP antiport, encoded by Slc25a19.
- dcdp c9h12n3o10p2 [mitochondrion] + dtdp c10h13n2o11p2 [cytosol] <=> dcdp c9h12n3o10p2 [cytosol] + dtdp c10h13n2o11p2 [mitochondrion]. dTDP transport via dCDP antiport, encoded by Slc25a19.
- dcdp c9h12n3o10p2 [cytosol] + dudp c9h11n2o11p2 [mitochondrion] => dcdp c9h12n3o10p2 [mitochondrion] + dudp c9h11n2o11p2 [cytosol]. Transport of dCDP via dUDP Antiport, encoded by Slc25a19.
- dgdp c10h12n5o10p2 [cytosol] + dcdp c9h12n3o10p2 [mitochondrion] => dcdp c9h12n3o10p2 [cytosol] + dgdp c10h12n5o10p2 [mitochondrion]. Transport of dGDP via dCDP Antiport, encoded by Slc25a19.
- dcdp c9h12n3o10p2 [cytosol] + dtdp c10h13n2o11p2 [mitochondrion] => dcdp c9h12n3o10p2 [mitochondrion] + dtdp c10h13n2o11p2 [cytosol]. Transport of dCDP via dTDP Antiport, encoded by Slc25a19.
- datp c10h12n5o12p3 [cytosol] + dcdp c9h12n3o10p2 [mitochondrion] => datp c10h12n5o12p3 [mitochondrion] + dcdp c9h12n3o10p2 [cytosol]. dATP transport via dCDP antiport, encoded by Slc25a19.
- adp c10h12n5o10p2 [mitochondrion] + dcdp c9h12n3o10p2 [cytosol] => adp c10h12n5o10p2 [cytosol] + dcdp c9h12n3o10p2 [mitochondrion]. dCDP transport via ADP antiport, encoded by Slc25a19.
- dcdp c9h12n3o10p2 [mitochondrion] + dutp c9h11n2o14p3 [cytosol] => dcdp c9h12n3o10p2 [cytosol] + dutp c9h11n2o14p3 [mitochondrion]. dUTP transport via dCDP antiport, encoded by Slc25a19.
- atp c10h12n5o13p3 [mitochondrion] + dcdp c9h12n3o10p2 [cytosol] => atp c10h12n5o13p3 [cytosol] + dcdp c9h12n3o10p2 [mitochondrion]. dCDP transport via ATP antiport, encoded by Slc25a19.
- dcdp c9h12n3o10p2 [mitochondrion] + dttp c10h13n2o14p3 [cytosol] => dcdp c9h12n3o10p2 [cytosol] + dttp c10h13n2o14p3 [mitochondrion]. dTTP transport via dCDP antiport, encoded by Slc25a19.
- dctp c9h12n3o13p3 [cytosol] + dcdp c9h12n3o10p2 [mitochondrion] => dctp c9h12n3o13p3 [mitochondrion] + dcdp c9h12n3o10p2 [cytosol]. dCTP transport via dCDP antiport, encoded by Slc25a19.
- dgtp c10h12n5o13p3 [cytosol] + dcdp c9h12n3o10p2 [mitochondrion] => dgtp c10h12n5o13p3 [mitochondrion] + dcdp c9h12n3o10p2 [cytosol]. dGTP transport via dCDP antiport, encoded by Slc25a19.
- adp c10h12n5o10p2 [mitochondrion] + dtdp c10h13n2o11p2 [cytosol] => adp c10h12n5o10p2 [cytosol] + dtdp c10h13n2o11p2 [mitochondrion]. dTDP transport via ADP antiport, encoded by Slc25a19.
- dgdp c10h12n5o10p2 [cytosol] + dtdp c10h13n2o11p2 [mitochondrion] => dgdp c10h12n5o10p2 [mitochondrion] + dtdp c10h13n2o11p2 [cytosol]. Transport of dGDP via dTDP Antiport, encoded by Slc25a19.
- dgdp c10h12n5o10p2 [mitochondrion] + dutp c9h11n2o14p3 [cytosol] => dgdp c10h12n5o10p2 [cytosol] + dutp c9h11n2o14p3 [mitochondrion]. dUTP transport via dGDP antiport, encoded by Slc25a19.
- atp c10h12n5o13p3 [mitochondrion] + dgdp c10h12n5o10p2 [cytosol] => atp c10h12n5o13p3 [cytosol] + dgdp c10h12n5o10p2 [mitochondrion]. dGDP transport via ATP antiport, encoded by Slc25a19.
- dgdp c10h12n5o10p2 [mitochondrion] + dttp c10h13n2o14p3 [cytosol] => dgdp c10h12n5o10p2 [cytosol] + dttp c10h13n2o14p3 [mitochondrion]. dTTP transport via dGDP antiport, encoded by Slc25a19.
- dgdp c10h12n5o10p2 [cytosol] + dudp c9h11n2o11p2 [mitochondrion] => dgdp c10h12n5o10p2 [mitochondrion] + dudp c9h11n2o11p2 [cytosol]. Transport of dGDP via dUDP Antiport, encoded by Slc25a19.
- dctp c9h12n3o13p3 [cytosol] + dgdp c10h12n5o10p2 [mitochondrion] => dgdp c10h12n5o10p2 [cytosol] + dctp c9h12n3o13p3 [mitochondrion]. dCTP transport via dGDP antiport, encoded by Slc25a19.
- adp c10h12n5o10p2 [mitochondrion] + dgdp c10h12n5o10p2 [cytosol] => adp c10h12n5o10p2 [cytosol] + dgdp c10h12n5o10p2 [mitochondrion]. Mitochondrial Carrier (MC) TCDB:2.A.29.16.1, encoded by Slc25a19.
- dgtp c10h12n5o13p3 [cytosol] + dgdp c10h12n5o10p2 [mitochondrion] => dgdp c10h12n5o10p2 [cytosol] + dgtp c10h12n5o13p3 [mitochondrion]. dGTP transport via dGDP antiport, encoded by Slc25a19.
- datp c10h12n5o12p3 [cytosol] + dgdp c10h12n5o10p2 [mitochondrion] => dgdp c10h12n5o10p2 [cytosol] + datp c10h12n5o12p3 [mitochondrion]. dATP transport via dGDP antiport, encoded by Slc25a19.
- adp c10h12n5o10p2 [mitochondrion] + dudp c9h11n2o11p2 [cytosol] => adp c10h12n5o10p2 [cytosol] + dudp c9h11n2o11p2 [mitochondrion]. dUDP transport via ADP antiport, encoded by Slc25a19.
- dtdp c10h13n2o11p2 [cytosol] + dudp c9h11n2o11p2 [mitochondrion] => dtdp c10h13n2o11p2 [mitochondrion] + dudp c9h11n2o11p2 [cytosol]. Transport of dTDP via dUDP Antiport, encoded by Slc25a19.
- dtdp c10h13n2o11p2 [mitochondrion] + dutp c9h11n2o14p3 [cytosol] => dtdp c10h13n2o11p2 [cytosol] + dutp c9h11n2o14p3 [mitochondrion]. dUTP transport via dTDP antiport, encoded by Slc25a19.
- dtdp c10h13n2o11p2 [mitochondrion] + dttp c10h13n2o14p3 [cytosol] => dtdp c10h13n2o11p2 [cytosol] + dttp c10h13n2o14p3 [mitochondrion]. dTTP transport via dTDP antiport, encoded by Slc25a19.
- datp c10h12n5o12p3 [cytosol] + dtdp c10h13n2o11p2 [mitochondrion] => datp c10h12n5o12p3 [mitochondrion] + dtdp c10h13n2o11p2 [cytosol]. dATP transport via dTDP antiport, encoded by Slc25a19.
- dgtp c10h12n5o13p3 [cytosol] + dtdp c10h13n2o11p2 [mitochondrion] => dgtp c10h12n5o13p3 [mitochondrion] + dtdp c10h13n2o11p2 [cytosol]. dGTP transport via dTDP antiport, encoded by Slc25a19.
- atp c10h12n5o13p3 [mitochondrion] + dudp c9h11n2o11p2 [cytosol] => atp c10h12n5o13p3 [cytosol] + dudp c9h11n2o11p2 [mitochondrion]. dUDP transport via ATP antiport, encoded by Slc25a19.
- dudp c9h11n2o11p2 [mitochondrion] + dutp c9h11n2o14p3 [cytosol] => dudp c9h11n2o11p2 [cytosol] + dutp c9h11n2o14p3 [mitochondrion]. dUTP transport via dUDP antiport, encoded by Slc25a19.
- dudp c9h11n2o11p2 [mitochondrion] + dttp c10h13n2o14p3 [cytosol] => dudp c9h11n2o11p2 [cytosol] + dttp c10h13n2o14p3 [mitochondrion]. dTTP transport via dUDP antiport, encoded by Slc25a19.
- datp c10h12n5o12p3 [cytosol] + dudp c9h11n2o11p2 [mitochondrion] => datp c10h12n5o12p3 [mitochondrion] + dudp c9h11n2o11p2 [cytosol]. dATP transport via dUDP antiport, encoded by Slc25a19.
- dctp c9h12n3o13p3 [cytosol] + dudp c9h11n2o11p2 [mitochondrion] => dctp c9h12n3o13p3 [mitochondrion] + dudp c9h11n2o11p2 [cytosol]. dCTP transport via dUDP antiport, encoded by Slc25a19.
- dgtp c10h12n5o13p3 [cytosol] + dudp c9h11n2o11p2 [mitochondrion] => dgtp c10h12n5o13p3 [mitochondrion] + dudp c9h11n2o11p2 [cytosol]. dGTP transport via dUDP antiport, encoded by Slc25a19.
- proton [cytosol] + l-glutamate(1-) [cytosol] <=> proton [mitochondrion] + l-glutamate(1-) [mitochondrion]. L-glutamate reversible transport via proton symport, mitochondrial, encoded by Slc25a18 or Slc25a22.
- l-glutamate(1-) [mitochondrion] + l-proline [cytosol] <=> l-glutamate(1-) [cytosol] + l-proline [mitochondrion]. Facilitated diffusion, no gene assigned.
- proton [cytosol] + calciol; (+)-vitamin d3 [cytosol] <=> proton [mitochondrion] + calciol; (+)-vitamin d3 [mitochondrion]. HMR_2116, encoded by Fosl1.
- calciol; (+)-vitamin d3 [mitochondrion] <=> calciol; (+)-vitamin d3 [cytosol]. Vitamin D3 transport from mitochondria, encoded by Fosl1.
- proton [cytosol] + 2-oxobutanoate [cytosol] => proton [mitochondrion] + 2-oxobutanoate [mitochondrion]. TCDB:2.A.1.13.5 TCDB:2.A.1.13.1, encoded by Slc16a7 or Slc16a1.
- proton [cytosol] + 2-oxobutanoate [mitochondrion] => proton [mitochondrion] + 2-oxobutanoate [cytosol]. TCDB:2.A.1.13.5 TCDB:2.A.1.13.1, encoded by Slc16a7 or Slc16a1.

Subsystem: TRANSPORT, MITOCHONDRIAL